One subsystem of 2676752.3 (emmamglass/Gardnerella_Pangenome), a genome-scale metabolic model of Bifidobacteriaceae bacterium NR044: 11 reactions and 11 genes.
The model file names no subsystems; reactions are grouped by the subsystem or pathway that their identifiers have in BiGG, VMH, KEGG or MetaCyc, so a group may be only a fragment of its pathway.
Gene identifiers with a prefix, such as gva:HMPREF0424_0898, appear to be sequence matches in KEGG and can belong to other species.

- H2O + phosphoserine => Phosphate + L-Serine in the cytosol. L-O-Phosphoserine phosphohydrolase (EC 3.1.3.3), encoded by gva:HMPREF0424_0898.
- L-Serine + Tetrahydrofolate <=> H2O + Glycine + 5-10-Methylenetetrahydrofolate in the cytosol. 5,10-Methylenetetrahydrofolate:glycine hydroxymethyltransferase (EC 2.1.2.1), encoded by emt:CPZ25_004365.
- L-Serine => NH3 + Pyruvate in the cytosol. L-Serine Ammonia-Lyase (EC 4.2.1.13, 4.3.1.17, 4.3.1.19), encoded by gva:HMPREF0424_0569.
- L-Serine + Homocysteine <=> H2O + (2R)-2-azaniumyl-4-{[(2R)-2-azaniumyl-2-carboxylatoethyl]sulfanyl}butanoate in the cytosol. L-Serine Hydro-Lyase (Adding Homocysteine; L-Cystathionine-Forming) (EC 4.2.1.22), no gene assigned.
- ATP + L-Aspartate <=> 4-Phospho-L-aspartate + ADP in the cytosol. Aspartate Kinase (EC 2.7.2.4), encoded by blo:BL0493 or gvg:HMPREF0421_20042.
- NADPH + H+ + 4-Phospho-L-aspartate <=> NADP + Phosphate + L-Aspartate4-semialdehyde in the cytosol. Aspartate-Semialdehyde Dehydrogenase (EC 1.2.1.11), encoded by kci:CKCE_0405 or gva:HMPREF0424_0130.
- L-Homoserine + NAD <=> L-Aspartate4-semialdehyde + NADH + H+ in the cytosol. Homoserine Dehydrogenase (EC 1.1.1.3), encoded by gva:HMPREF0424_1231.
- NADP + L-Homoserine <=> NADPH + H+ + L-Aspartate4-semialdehyde in the cytosol. Homoserine Dehydrogenase (EC 1.1.1.3), encoded by gva:HMPREF0424_1231.
- Creatine + H2O => Urea + Sarcosine in the cytosol. Creatine amidinohydrolase (EC 3.5.3.3), encoded by bph:Bphy_6284.
- ATP + L-Homoserine => ADP + H+ + O-Phospho-L-homoserine in the cytosol. ATP:L-homoserine O-phosphotransferase (EC 2.7.1.39), encoded by gva:HMPREF0424_1230.
- O-Phospho-L-homoserine + H2O => L-Threonine + Phosphate in the cytosol. O-Phospho-L-homoserine phospho-lyase (adding water) (EC 4.2.3.1, 4.2.99.2), encoded by gva:HMPREF0424_1019.

Genes: gva:HMPREF0424_0898, blo:BL0493, gvg:HMPREF0421_20042, gva:HMPREF0424_1231, gva:HMPREF0424_1019, kci:CKCE_0405, gva:HMPREF0424_0130, bph:Bphy_6284, gva:HMPREF0424_1230, emt:CPZ25_004365, gva:HMPREF0424_0569

Subsystem: Glycine, serine and threonine metabolism